# Cardiolipin Biosynthesis CL(18:2(9Z,12Z)/18:2(9Z,11Z)/18:2(9Z,11Z)/18:2(9Z,11Z)) (SMP0217588)

Organism: Homo sapiens
Category: Metabolite Pathway / Metabolic

## Description
Cardiolipin (CL) is an important component of the inner mitochondrial membrane where it constitutes about 20% of the total lipid composition. It is essential for the optimal function of numerous enzymes that are involved in mitochondrial energy metabolism (Wikipedia). Cardiolipin biosynthesis occurs mainly in the mitochondria, but there also exists an alternative synthesis route for CDP-diacylglycerol that takes place in the endoplasmic reticulum. This second route may supplement this pathway. All membrane-localized enzymes are coloured dark green in the image. First, dihydroxyacetone phosphate (or glycerone phosphate) from glycolysis is used by the cytosolic enzyme glycerol-3-phosphate dehydrogenase [NAD(+)] to synthesize sn-glycerol 3-phosphate. Second, the mitochondrial outer membrane enzyme glycerol-3-phosphate acyltransferase esterifies an acyl-group to the sn-1 position of sn-glycerol 3-phosphate to form 1-acyl-sn-glycerol 3-phosphate (lysophosphatidic acid or LPA). Third, the enzyme 1-acyl-sn-glycerol-3-phosphate acyltransferase converts LPA into phosphatidic acid (PA or 1,2-diacyl-sn-glycerol 3-phosphate) by esterifying an acyl-group to the sn-2 position of the glycerol backbone. PA is then transferred to the inner mitochondrial membrane to continue cardiolipin synthesis. Fourth, magnesium-dependent phosphatidate cytidylyltransferase catalyzes the conversion of PA into CDP-diacylglycerol. Fifth, CDP-diacylglycerol--glycerol-3-phosphate 3-phosphatidyltransferase synthesizes phosphatidylglycerophosphate (PGP). Sixth, phosphatidylglycerophosphatase and protein-tyrosine phosphatase dephosphorylates PGP to form phosphatidylglycerol (PG). Last, cardiolipin synthase catalyzes the synthesis of cardiolipin by transferring a phosphatidyl group from a second CDP-diacylglycerol to PG. It requires a divalent metal cation cofactor.

## References
PMID 16678169, PMID 21173190, PMID 22409430, PMID 18238778, PMID 16460752, PMID 24549054, PMID 7772607, PMID 14702039, PMID 17974005